One subsystem of AGORA2 Salmonella enterica subsp enterica serovar Agona str 68 U 05, a genome-scale metabolic model of Salmonella enterica subsp enterica serovar Agona str 68 U 05, version 2.01: 3 reactions and 1 gene.

1. 3-fluorocyclohexadiene-cis,cis-1,2-diol-1-carboxylate:NAD+oxidoreductase (decarboxylating)
   3-Fluorocyclohexadiene-cis,cis-1,2-diol-1-carboxylate + Nicotinamide adenine dinucleotide => 3-Fluorocatechol + Carbon dioxide + Nicotinamide adenine dinucleotide - reduced  (cytosol)
   Genes: WP_001112174.1

2. 4-fluorocyclohexadiene-cis,cis-1,2-diol-1-carboxylate:NAD+oxidoreductase (decarboxylating)
   4-Fluorocyclohexadiene-cis,cis-1,2-diol-1-carboxylate + Nicotinamide adenine dinucleotide <=> 4-Fluorocatechol + Carbon dioxide + Nicotinamide adenine dinucleotide - reduced  (cytosol)
   Genes: WP_001112174.1

3. 5-Fluorocyclohexadiene-cis,cis-1,2-diol-1-carboxylate:NAD+oxidoreductase (decarboxylating)
   5-Fluorocyclohexadiene-cis,cis-1,2-diol-1-carboxylate + Nicotinamide adenine dinucleotide <=> 4-Fluorocatechol + Carbon dioxide + Nicotinamide adenine dinucleotide - reduced  (cytosol)
   Genes: WP_001112174.1

Subsystem: Fluorobenzoate degradation